Opitutus_sp_GAS368 (AuReMe/HoloInteract): coenzyme A biosynthesis I (prokaryotic)
Organism: Opitutus sp. GAS368
4 reactions and 3 genes.

1. bifunctional phosphopantothenoylcysteine decarboxylase/phosphopantothenate--cysteine ligase CoaBC (P-PANTOCYSLIG-RXN)
   (R)-4'-phosphopantothenate + L-cysteine + CTP -> (R)-4'-phosphopantothenoyl-L-cysteine + diphosphate + CMP + H+  (cytosol)
   Genes: BLU29_RS01410

2. bifunctional phosphopantothenoylcysteine decarboxylase/phosphopantothenate--cysteine ligase CoaBC (P-PANTOCYSDECARB-RXN)
   H+ + (R)-4'-phosphopantothenoyl-L-cysteine -> 4'-phosphopantetheine + CO2  (cytosol)
   Genes: BLU29_RS01410

3. pantetheine-phosphate adenylyltransferase (PANTEPADENYLYLTRAN-RXN)
   H+ + 4'-phosphopantetheine + ATP -> 3'-dephospho-CoA + diphosphate  (cytosol)
   Genes: BLU29_RS17430

4. dephospho-CoA kinase (DEPHOSPHOCOAKIN-RXN)
   3'-dephospho-CoA + ATP -> H+ + CoA + ADP  (cytosol)
   Genes: BLU29_RS16855

Genes: BLU29_RS16855, BLU29_RS01410, BLU29_RS17430